One subsystem of AGORA 1.03 Staphylococcus sciuri subsp. sciuri Z8, a genome-scale metabolic model of Staphylococcus sciuri subsp. sciuri Z8: 3 reactions and 3 genes.

1. 6, 7-Dihydropteridine Reductase, EC 1.5.1.34
   6,7-dihydrobiopterin + proton + Nicotinamide adenine dinucleotide - reduced -> Nicotinamide adenine dinucleotide + 5,6,7,8-tetrahydrobiopterin  (cytosol)
   Genes: g.244081.CDS.1128 or g.244081.CDS.2168

2. GTP Cyclohydrolase I, EC 3.5.4.16
   GTP + Water -> 7,8-dihydroneopterin 3-triphosphate(4-) + Formate + proton  (cytosol)
   Genes: g.244081.CDS.925

3. NADPH:6, 7-Dihydropteridine Oxidoreductase Ec:1.5.1.34
   6,7-dihydrobiopterin + proton + Nicotinamide adenine dinucleotide phosphate - reduced -> Nicotinamide adenine dinucleotide phosphate + 5,6,7,8-tetrahydrobiopterin  (cytosol)
   Genes: g.244081.CDS.1128 or g.244081.CDS.2168

Genes: g.244081.CDS.1128, g.244081.CDS.2168, g.244081.CDS.925

Subsystem: Tetrahydrobiopterin metabolism